Peptidoglycan biosynthesis in Streptococcus uberis 0140J
Subsystem of KBase model GCF_000009545.1, a genome-scale metabolic model of Streptococcus uberis 0140J. It holds 7 reactions and 4 genes.
The model file names no subsystems; reactions are grouped by the subsystem or pathway that their identifiers have in BiGG, VMH, KEGG or MetaCyc, so a group may be only a fragment of its pathway.

1. Undecaprenyl-diphosphate phosphohydrolase, EC 3.6.1.27
   H2O + Bactoprenyl diphosphate -> Phosphate + 2 H+ + Undecaprenylphosphate  (cytosol)
   Genes: SUB_RS01790
   KEGG R05627

2. UDPMurAc(oyl-L-Ala-D-gamma-Glu-L-Lys-D-Ala-D-Ala):undecaprenyl-phosphate phospho-N-acetylmuramoyl-pentapeptide-transferase, EC 2.7.8.13
   Undecaprenylphosphate + UDPMurAc(oyl-L-Ala-D-gamma-Glu-L-Lys-D-Ala-D-Ala) <-> UMP + MurAc(oyl-L-Ala-D-gamma-Glu-L-Lys-D-Ala-D-Ala)-diphospho- undecaprenol  (cytosol)
   Genes: SUB_RS07125
   KEGG R05629

3. UDP-N-acetylmuramoyl-L-alanyl-gamma-D-glutamyl-meso-2,6-diaminopimeloyl-D-alanyl-D-alanine:undecaprenyl-phosphate phospho-N-acetylmuramoyl-pentapeptide-transferase, EC 2.7.8.13
   Undecaprenylphosphate + UDP-N-acetylmuramoyl-L-alanyl-D-glutamyl-6-carboxy-L-lysyl-D-alanyl- D-alanine <-> UMP + Undecaprenyl-diphospho-N-acetylmuramoyl-L-alanyl-D-glutamyl-meso-2-6-diaminopimeloyl-D-alanyl-D-alanine  (cytosol)
   Genes: SUB_RS07125
   KEGG R05630

4. UDP-N-acetyl-D-glucosamine:undecaprenyl-diphospho-N-acetylmuramoyl-L-alanyl-gamma-D-glutamyl-meso-2,6-diaminopimeloyl-D-alanyl-D-alanine 4-beta-N-acetylglucosaminlytransferase, EC 2.4.1.227
   UDP-N-acetylglucosamine + Undecaprenyl-diphospho-N-acetylmuramoyl-L-alanyl-D-glutamyl-meso-2-6-diaminopimeloyl-D-alanyl-D-alanine <-> UDP + Undecaprenyl-diphospho-N-acetylmuramoyl--N-acetylglucosamine-L-ala-D-glu-meso-2-6-diaminopimeloyl-D-ala-D-ala  (cytosol)
   Genes: SUB_RS06465
   KEGG R05032

5. Undecaprenyl-diphospho-N-acetylmuramoyl-(N-acetylglucosamine)-, EC 6.3.1.2
   ATP + NH3 + Undecaprenyl-diphospho-N-acetylmuramoyl--N-acetylglucosamine-L-ala-D-glu-meso-2-6-diaminopimeloyl-D-ala-D-ala -> ADP + Phosphate + H+ + Undecaprenyl-diphospho-N-acetylmuramoyl-(N-acetylglucosamine)-L-alanyl-D-glutaminyl-meso-2,6-diaminopimeloyl-D-alanyl-D-alanine  (cytosol)
   Genes: SUB_RS08110

6. UDP-N-acetyl-D-glucosamine:N-acetyl-alpha-D-muramyl(oyl-L-Ala-gamma-D-Glu-L-Lys-D-Ala-D-Ala)-diphosphoundecaprenol 4-beta-N-acetylglucosaminlytransferase, EC 2.4.1.227
   UDP-N-acetylglucosamine + MurAc(oyl-L-Ala-D-gamma-Glu-L-Lys-D-Ala-D-Ala)-diphospho- undecaprenol <-> UDP + Undecaprenyl-diphospho-N-acetylmuramoyl-(N-acetylglucosamine)-L-alanyl-gamma-D-glutamyl-L-lysyl-D-alanyl-D-alanine  (cytosol)
   Genes: SUB_RS06465
   KEGG R05662

7. Undecaprenyl-diphospho-N-acetylmuramoyl-(N-acetylglucosamine)-L-alanyl-gamma-D-glutamyl-L-lysyl-D-alanyl-D-alanine:ammonia ligase (ADP-forming), EC 6.3.5.-
   ATP + NH3 + Undecaprenyl-diphospho-N-acetylmuramoyl-(N-acetylglucosamine)-L-alanyl-gamma-D-glutamyl-L-lysyl-D-alanyl-D-alanine -> ADP + Phosphate + H+ + Undecaprenyl-diphospho-N-acetylmuramoyl-(N-acetylglucosamine)-L-alanyl-D-isoglutaminyl-L-lysyl-D-alanyl-D-alanine  (cytosol)
   Genes: SUB_RS08110
   KEGG R05030

Genes: SUB_RS06465, SUB_RS07125, SUB_RS08110, SUB_RS01790